Ubiquinone and other terpenoid-quinone biosynthesis in Fusicatenibacter saccharivorans
Subsystem of 1150298.0 (lanl/friendlyNets), a genome-scale metabolic model of Fusicatenibacter saccharivorans. It holds 11 reactions and 3 genes.
The model file names no subsystems; reactions are grouped by the subsystem or pathway that their identifiers have in BiGG, VMH, KEGG or MetaCyc, so a group may be only a fragment of its pathway.

- 2-Oxoglutarate + L-Tyrosine ⇌ L-Glutamate + p-hydroxyphenylpyruvate in the cytosol. L-Tyrosine:2-oxoglutarate aminotransferase (EC 2.6.1.1, 2.6.1.5, 2.6.1.57), encoded by WP_055220840.1 or WP_055220028.1 or WP_055220028.1 or WP_055220028.1 or WP_055221300.1.
- Chorismate → 4-Hydroxybenzoate + Pyruvate in the cytosol. chorismate pyruvate-lyase (4-hydroxybenzoate-forming) (EC 4.1.3.40), no gene assigned.
- 4-Hydroxybenzoate + Farnesylfarnesylgeraniol → 3-Octaprenyl-4-hydroxybenzoate + PPi + H+ in the cytosol. all-trans-octaprenyl-diphosphate:4-hydroxybenzoate 3-octaprenyltransferase (EC 2.5.1.-, 2.5.1.39), no gene assigned.
- Chorismate → Isochorismate in the cytosol. Chorismate hydroxymutase (EC 5.4.4.2, 5.4.99.6), no gene assigned.
- Isochorismate + 2-Oxoglutarate + H+ → CO2 + 2-Succinyl-5-enolpyruvyl-6-hydroxy-3-cyclohexene-1-carboxylate in the cytosol. 2-succinyl-5-enolpyruvyl-6-hydroxy-3-cyclohexene-1-carboxylate synthase (EC 2.2.1.9), no gene assigned.
- 2-Succinyl-5-enolpyruvyl-6-hydroxy-3-cyclohexene-1-carboxylate → SHCHC + Pyruvate in the cytosol. 2-succinyl-6-hydroxy-2,4-cyclohexadiene-1-carboxylate synthase (EC 4.2.99.20), no gene assigned.
- SHCHC → H2O + Succinylbenzoate in the cytosol. (1R,6R)-6-hydroxy-2-succinylcyclohexa-2,4-diene-1-carboxylate hydrolyase (2-succinylbenzoate-forming) (EC 4.2.1.113), no gene assigned.
- Succinylbenzoate + ATP + CoA → PPi + AMP + H+ + Succinylbenzoyl-CoA in the cytosol. O-Succinylbenzoate:CoA ligase (AMP-forming) (EC 6.2.1.26), no gene assigned.
- 2-Octaprenyl-6-methoxyphenol + NADPH + O2 → H2O + NADP + H+ + 2-Octaprenyl-6-methoxy-1,4-benzoquinone in the cytosol. rxn03396 (EC 1.14.13.-), no gene assigned.
- 2-Octaprenyl-6-methoxy-1,4-benzoquinone + S-Adenosyl-L-methionine → 2-Octaprenyl-3-methyl-6-methoxy-1,4-benzoquinone + S-Adenosyl-homocysteine + H+ in the cytosol. rxn03397_c0 (EC 2.1.1.201), no gene assigned.
- NADPH + O2 + H+ + 2-Octaprenyl-3-methyl-6-methoxy-1,4-benzoquinone → 2-Octaprenyl-3-methyl-5-hydroxy-6-methoxy-1,4-benzoquinone + H2O + NADP in the cytosol. 2-Octaprenyl-3-methyl-6-methoxy-1,4-benzoquinone ,NADPH2:oxygen oxidoreductase (EC 1.14.13.-), no gene assigned.

Genes: WP_055220840.1, WP_055220028.1, WP_055221300.1